Cardiolipin Biosynthesis CL(12:0/12:0/i-12:0/16:0) (SMP0263643)

Organism: Mus musculus
Category: Metabolite Pathway / Metabolic

Summary:
Cardiolipin (CL) is an important component of the inner mitochondrial membrane where it constitutes about 20% of the total lipid composition. It is essential for the optimal function of numerous enzymes that are involved in mitochondrial energy metabolism (Wikipedia). Cardiolipin biosynthesis occurs mainly in the mitochondria, but there also exists an alternative synthesis route for CDP-diacylglycerol that takes place in the endoplasmic reticulum. This second route may supplement this pathway. All membrane-localized enzymes are coloured dark green in the image. First, dihydroxyacetone phosphate (or glycerone phosphate) from glycolysis is used by the cytosolic enzyme glycerol-3-phosphate dehydrogenase [NAD(+)] to synthesize sn-glycerol 3-phosphate. Second, the mitochondrial outer membrane enzyme glycerol-3-phosphate acyltransferase esterifies an acyl-group to the sn-1 position of sn-glycerol 3-phosphate to form 1-acyl-sn-glycerol 3-phosphate (lysophosphatidic acid or LPA). Third, the enzyme 1-acyl-sn-glycerol-3-phosphate acyltransferase converts LPA into phosphatidic acid (PA or 1,2-diacyl-sn-glycerol 3-phosphate) by esterifying an acyl-group to the sn-2 position of the glycerol backbone. PA is then transferred to the inner mitochondrial membrane to continue cardiolipin synthesis. Fourth, magnesium-dependent phosphatidate cytidylyltransferase catalyzes the conversion of PA into CDP-diacylglycerol. Fifth, CDP-diacylglycerol--glycerol-3-phosphate 3-phosphatidyltransferase synthesizes phosphatidylglycerophosphate (PGP). Sixth, phosphatidylglycerophosphatase and protein-tyrosine phosphatase dephosphorylates PGP to form phosphatidylglycerol (PG). Last, cardiolipin synthase catalyzes the synthesis of cardiolipin by transferring a phosphatidyl group from a second CDP-diacylglycerol to PG. It requires a divalent metal cation cofactor.

References:
PMID 3027100, PMID 3755721, PMID 3015943, PMID 1721057, PMID 16682971, PMID 16141072